Abiotrophia defectiva ATCC 49176 (MrKort/sbml-glpk_converter): Glycerophospholipid metabolism (part 1 of 2)
Organism: Abiotrophia defectiva ATCC 49176
162 reactions and 20 genes.

1. 14-methyl-hexa-decanoyl-ACP[acyl-carrier-protein] transferase (AIHPDCOATA), EC 2.3.1.180
   Coenzyme A + 14-methyl-hexa-decanoyl-ACP ⇌ acyl carrier protein + fa12coa,Anteiso-C17:0 CoA Anteisoheptadecanoyl-CoA  (cytosol)
   Genes: 592010.4.peg.2654

2. 2-methylbutanoyl-CoA[acyl-carrier-protein] transferase (2MBCOATA), EC 2.3.1.180
   2-methylbutanoyl-CoA(4-) + acyl carrier protein ⇌ Coenzyme A + 2-methylbutanoyl-ACP,2-methylbutyryl-ACP  (cytosol)
   Genes: 592010.4.peg.2654

3. 12-methyl-tetra-decanoyl-ACP[acyl-carrier-protein] transferase (AIPDCOATA), EC 2.3.1.180
   Coenzyme A + 12-methyl-tetra-decanoyl-ACP ⇌ acyl carrier protein + fa4coa,Anteiso-C15:0 CoA Anteisopentadecanoyl-CoA  (cytosol)
   Genes: 592010.4.peg.2654

4. 2-methylpropionyl-CoA[acyl-carrier-protein] transferase (IBCOATA), EC 2.3.1.180
   acyl carrier protein + isobutyryl-CoA(4-) ⇌ Coenzyme A + 2-methylpropionyl-ACP,isobutyryl-ACP  (cytosol)
   Genes: 592010.4.peg.2654

5. 14-methyl-pentadecanoyl-ACP[acyl-carrier-protein] transferase (IHDCOATA), EC 2.3.1.180
   Coenzyme A + 14-methyl-pentadecanoyl-ACP ⇌ acyl carrier protein + fa6coa,Iso-C16:0 CoA Isohexadecanoyl-CoA  (cytosol)
   Genes: 592010.4.peg.2654

6. 15-methyl-hexa-decanoyl-ACP[acyl-carrier-protein] transferase (IHPDCOATA), EC 2.3.1.180
   Coenzyme A + 15-methyl-hexa-decanoyl-ACP ⇌ acyl carrier protein + fa11coa, Iso-C17:0 CoA Isoheptadecanoyl-CoA  (cytosol)
   Genes: 592010.4.peg.2654

7. 13-methyl-tetra-decanoyl-ACP[acyl-carrier-protein] transferase (IPDCOATA), EC 2.3.1.180
   Coenzyme A + 13-methyl-tetra-decanoyl-ACP ⇌ acyl carrier protein + fa3coa,Iso-C15:0 CoA Isopentadecanoyl-CoA  (cytosol)
   Genes: 592010.4.peg.2654

8. 12-methyl-tridecanoyl-ACP[acyl-carrier-protein] transferase (ITDCOATA), EC 2.3.1.180
   Coenzyme A + 12-methyl-tridecanoyl-ACP ⇌ acyl carrier protein + fa1coa,Iso-C14:0 CoA Isotetradecanoyl-CoA  (cytosol)
   Genes: 592010.4.peg.2654

9. 3-methylbutanoyl-CoA[acyl-carrier-protein] transferase (IVCOATA), EC 2.3.1.180
   acyl carrier protein + Isovaleryl-CoA ⇌ Coenzyme A + 3-methylbutanoyl-ACP,isovaleryl-ACP  (cytosol)
   Genes: 592010.4.peg.2654

10. hexadecanoyl-ACP[acyl-carrier-protein] transferase (PMTCOATA), EC 2.3.1.180
   Coenzyme A + Palmitoyl-ACP (n-C16:0ACP) ⇌ acyl carrier protein + Palmitoyl-CoA (n-C16:0CoA)  (cytosol)
   Genes: 592010.4.peg.2654

11. stearyl-ACP[acyl-carrier-protein] transferase (STCOATA), EC 2.3.1.180
   Coenzyme A + Octadecanoyl-ACP (n-C18:0ACP) ⇌ acyl carrier protein + Stearoyl-CoA (n-C18:0CoA)  (cytosol)
   Genes: 592010.4.peg.2654

12. tetradecanoyl-ACP[acyl-carrier-protein] transferase (TDCOATA), EC 2.3.1.180
   Coenzyme A + Myristoyl-ACP (n-C14:0ACP) ⇌ acyl carrier protein + Tetradecanoyl-CoA (n-C14:0CoA)  (cytosol)
   Genes: 592010.4.peg.2654

13. myristoyl-1-acylglycerol-3-phosphate O-acyltransferase (ACOAAGPAT140), EC 2.3.1.51
   1-tetradecanoyl-sn-glycerol 3-phosphate + Tetradecanoyl-CoA (n-C14:0CoA) → Coenzyme A + 1,2-ditetradecanoyl-sn-glycerol 3-phosphate  (cytosol)
   Genes: 592010.4.peg.1711

14. CDP-diacylglycerol synthetase (n-C14:0) (DASYN140), EC 2.7.7.41
   proton + 1,2-ditetradecanoyl-sn-glycerol 3-phosphate + CTP → Diphosphate + CDP-1,2-ditetradecanoylglycerol  (cytosol)
   Genes: 592010.4.peg.258

15. Phosphatidylglycerol synthase (n-C14:0) (PGSA140), EC 2.7.8.5
   CDP-1,2-ditetradecanoylglycerol + Glycerol 3-phosphate → proton + CMP + Phosphatidylglycerophosphate (ditetradecanoyl, n-C14:0)  (cytosol)
   Genes: 592010.4.peg.699 or 592010.4.peg.371

16. Phosphatidylserine syntase (n-C14:0) (PSSA140), EC 2.7.8.8
   CDP-1,2-ditetradecanoylglycerol + L-serine → proton + CMP + phosphatidylserine (ditetradecanoyl, n-C14:0)  (cytosol)
   Genes: 592010.4.peg.2620

17. Phosphatidylserine decarboxylase (n-C14:0) (PSD140), EC 4.1.1.65
   proton + phosphatidylserine (ditetradecanoyl, n-C14:0) → carbon dioxide + phosphatidylethanolamine (ditetradecanoyl, n-C14:0)  (cytosol)
   Genes: 592010.4.peg.2619

18. stearoyl-1-acylglycerol-3-phosphate O-acyltransferase (ACOAAGPAT180), EC 2.3.1.51
   Stearoyl-CoA (n-C18:0CoA) + 1-octadecanoyl-sn-glycerol 3-phosphate → Coenzyme A + 1,2-dioctadecanoyl-sn-glycerol 3-phosphate  (cytosol)
   Genes: 592010.4.peg.1711

19. CDP-diacylglycerol synthetase (n-C18:0) (DASYN180), EC 2.7.7.41
   proton + 1,2-dioctadecanoyl-sn-glycerol 3-phosphate + CTP → Diphosphate + CDP-1,2-dioctadecanoylglycerol  (cytosol)
   Genes: 592010.4.peg.258

20. Phosphatidylglycerol synthase (n-C18:0) (PGSA180), EC 2.7.8.5
   CDP-1,2-dioctadecanoylglycerol + Glycerol 3-phosphate → proton + CMP + Phosphatidylglycerophosphate (dioctadecanoyl, n-C18:0)  (cytosol)
   Genes: 592010.4.peg.699 or 592010.4.peg.371

21. phosphatidylglycerol phosphate phosphatase (n-C18:0) (PGPP180), EC 3.1.3.27
   Water + Phosphatidylglycerophosphate (dioctadecanoyl, n-C18:0) → hydrogenphosphate + Phosphatidylglycerol (dioctadecanoyl, n-C18:0)  (cytosol)

22. stearoyl-cardiolipin synthase (CLPNS180), EC 2.7.8.-
   2 Phosphatidylglycerol (dioctadecanoyl, n-C18:0) ⇌ Glycerol + cardiolipin (tetraoctadecanoyl, n-C18:0)  (cytosol)
   Genes: 592010.4.peg.2019

23. myristoyl-cardiolipin synthase (CLPNS140), EC 2.7.8.-
   2 Phosphatidylglycerol (ditetradecanoyl, n-C14:0) ⇌ Glycerol + cardiolipin (tetratetradecanoyl, n-C14:0)  (cytosol)
   Genes: 592010.4.peg.2019

24. palmitoyl-cardiolipin synthase (CLPNS160), EC 2.7.8.-
   2 Phosphatidylglycerol (dihexadecanoyl, n-C16:0) ⇌ Glycerol + cardiolipin (tetrahexadecanoyl, n-C16:0)  (cytosol)
   Genes: 592010.4.peg.2019

25. anteisopentadecanoyl-cardiolipin synthase (CLPNSAI15), EC 2.7.8.-
   2 Phosphatidylglycerol (12-methyl-tetradecanoyl, anteiso-C15) ⇌ Glycerol + cardiolipin (12-methyl-tetradecanoyl, anteiso-C15)  (cytosol)
   Genes: 592010.4.peg.2019

26. anteisoheptadecanoyl-cardiolipin synthase (CLPNSAI17), EC 2.7.8.-
   2 Phosphatidylglycerol (14-methyl-hexadecanoyl, anteiso-C17) ⇌ Glycerol + cardiolipin (14-methyl-hexadecanoyl, anteiso-C17)  (cytosol)
   Genes: 592010.4.peg.2019

27. isotetradecanoyl-cardiolipin synthase (CLPNSI14), EC 2.7.8.-
   2 Phosphatidylglycerol (12-methyltridecanoyl, iso-C14) ⇌ Glycerol + cardiolipin (12-methyl-tridecanoyl, iso-C14)  (cytosol)
   Genes: 592010.4.peg.2019

28. isopentadecanoyl-cardiolipin synthase (CLPNSI15), EC 2.7.8.-
   2 Phosphatidylglycerol (13-methyltetradecanoyl, iso-C15) ⇌ Glycerol + cardiolipin (13-methyl-tetradecanoyl, iso-C15)  (cytosol)
   Genes: 592010.4.peg.2019

29. isohexadecanoyl-cardiolipin synthase (CLPNSI16), EC 2.7.8.-
   2 Phosphatidylglycerol (14-methylpentadecanoyl, iso-C16) ⇌ Glycerol + cardiolipin (14-methyl-pentadecanoyl, iso-C16)  (cytosol)
   Genes: 592010.4.peg.2019

30. isoheptadecanoyl-cardiolipin synthase (CLPNSI17), EC 2.7.8.-
   2 Phosphatidylglycerol (15-methyl-hexadecanoyl, iso-C17) ⇌ Glycerol + cardiolipin (15-methyl-hexadecanoyl, iso-C17)  (cytosol)
   Genes: 592010.4.peg.2019

31. Glycerol dehydrogenase (GLYCDx), EC 1.1.1.6
   Nicotinamide adenine dinucleotide + Glycerol → proton + Nicotinamide adenine dinucleotide - reduced + glycerone  (cytosol)
   Genes: 592010.4.peg.804

32. dihydroxyacetone kinase (DHAK), EC 2.7.1.29
   ATP + glycerone → proton + ADP + Dihydroxyacetone phosphate  (cytosol)
   Genes: 592010.4.peg.1081

33. alkaline phosphatase (ALKP), EC 3.1.3.1
   Water + Dihydroxyacetone phosphate → hydrogenphosphate + glycerone  (cytosol)
   Genes: 592010.4.peg.380

34. glycerol-3-phosphate dehydrogenase (NAD) (G3PD1), EC 1.1.1.94
   Nicotinamide adenine dinucleotide + Glycerol 3-phosphate ⇌ proton + Nicotinamide adenine dinucleotide - reduced + Dihydroxyacetone phosphate  (cytosol)
   Genes: 592010.4.peg.167

35. glycerol-3-phosphate dehydrogenase (NADP) (G3PD2), EC 1.1.1.94
   Nicotinamide adenine dinucleotide phosphate + Glycerol 3-phosphate ⇌ proton + Nicotinamide adenine dinucleotide phosphate - reduced + Dihydroxyacetone phosphate  (cytosol)
   Genes: 592010.4.peg.167

36. glycerol kinase (GLYK), EC 2.1.4.1
   ATP + Glycerol → proton + ADP + Glycerol 3-phosphate  (cytosol)
   Genes: 592010.4.peg.1442

37. glycerol-3-phosphate acyltransferase (C12:0) (G3PAT120), EC 2.3.1.15
   Dodecanoyl-ACP (n-C12:0ACP) + Glycerol 3-phosphate → acyl carrier protein + 1-acyl-sn-glycerol 3-phosphate(2-)  (cytosol)
   Genes: 592010.4.peg.166 and 592010.4.peg.363

38. 1-tetradecanoyl-sn-glycerol 3-phosphate O-acyltransferase (n-C12:0) (AGPAT120), EC 2.3.1.51
   Dodecanoyl-ACP (n-C12:0ACP) + 1-acyl-sn-glycerol 3-phosphate(2-) → acyl carrier protein + 1,2-didodecanoyl-sn-glycerol 3-phosphate  (cytosol)
   Genes: 592010.4.peg.1711

39. CDP-diacylglycerol synthetase (n-C12:0) (DASYN120), EC 2.7.7.41
   proton + CTP + 1,2-didodecanoyl-sn-glycerol 3-phosphate → Diphosphate + CDP-1,2-didodecanoylglycerol  (cytosol)
   Genes: 592010.4.peg.258

40. Phosphatidylglycerol synthase (n-C12:0) (PGSA120), EC 2.7.8.5
   CDP-1,2-didodecanoylglycerol + Glycerol 3-phosphate → proton + CMP + Phosphatidylglycerophosphate (didodecanoyl, n-C12:0)  (cytosol)
   Genes: 592010.4.peg.699 or 592010.4.peg.371

41. Phosphatidylserine syntase (n-C12:0) (PSSA120), EC 2.7.8.8
   CDP-1,2-didodecanoylglycerol + L-serine → proton + CMP + phosphatidylserine (didodecanoyl, n-C12:0)  (cytosol)
   Genes: 592010.4.peg.2620

42. Phosphatidylserine decarboxylase (n-C12:0) (PSD120), EC 4.1.1.65
   proton + phosphatidylserine (didodecanoyl, n-C12:0) → carbon dioxide + phosphatidylethanolamine (didodecanoyl, n-C12:0)  (cytosol)
   Genes: 592010.4.peg.2619

43. Lysophospholipase L1 (2-acylglycerophosphotidate, n-C12:0) (LPLIPAL1A120), EC 3.1.1.5
   Water + 1-acyl-sn-glycerol 3-phosphate(2-) → proton + laurate + Glycerol 3-phosphate  (cytosol)
   Genes: 592010.4.peg.959

44. glycerol-3-phosphate acyltransferase (C14:0) (G3PAT140), EC 2.3.1.15
   Myristoyl-ACP (n-C14:0ACP) + Glycerol 3-phosphate → acyl carrier protein + 1-tetradecanoyl-sn-glycerol 3-phosphate  (cytosol)
   Genes: 592010.4.peg.166 and 592010.4.peg.363

45. 1-tetradecanoyl-sn-glycerol 3-phosphate O-acyltransferase (n-C14:0) (AGPAT140), EC 2.3.1.51
   Myristoyl-ACP (n-C14:0ACP) + 1-tetradecanoyl-sn-glycerol 3-phosphate → acyl carrier protein + 1,2-ditetradecanoyl-sn-glycerol 3-phosphate  (cytosol)
   Genes: 592010.4.peg.1711

46. Lysophospholipase L1 (2-acylglycerophosphotidate, n-C14:0) (LPLIPAL1A140), EC 3.1.1.5
   Water + 1-tetradecanoyl-sn-glycerol 3-phosphate → proton + tetradecanoate (n-C14:0) + Glycerol 3-phosphate  (cytosol)
   Genes: 592010.4.peg.959

47. glycerol-3-phosphate acyltransferase (C14:1) (G3PAT141), EC 2.3.1.15
   cis-tetradec-7-enoyl-[acyl-carrier protein] (n-C14:1) + Glycerol 3-phosphate → acyl carrier protein + 1-tetradec-7-enoyl-sn-glycerol 3-phosphate  (cytosol)
   Genes: 592010.4.peg.166 and 592010.4.peg.363

48. 1-tetradec-7-enoyl-sn-glycerol 3-phosphate O-acyltransferase (n-C14:1) (AGPAT141), EC 2.3.1.51
   1-tetradec-7-enoyl-sn-glycerol 3-phosphate + cis-tetradec-7-enoyl-[acyl-carrier protein] (n-C14:1) → acyl carrier protein + 1,2-ditetradec-7-enoyl-sn-glycerol 3-phosphate  (cytosol)
   Genes: 592010.4.peg.1711

49. CDP-diacylglycerol synthetase (n-C14:1) (DASYN141), EC 2.7.7.41
   proton + CTP + 1,2-ditetradec-7-enoyl-sn-glycerol 3-phosphate → Diphosphate + CDP-1,2-ditetradec-7-enoylglycerol  (cytosol)
   Genes: 592010.4.peg.258

50. Phosphatidylglycerol synthase (n-C14:1) (PGSA141), EC 2.7.8.5
   CDP-1,2-ditetradec-7-enoylglycerol + Glycerol 3-phosphate → proton + CMP + Phosphatidylglycerophosphate (ditetradec-7-enoyl, n-C14:1)  (cytosol)
   Genes: 592010.4.peg.699 or 592010.4.peg.371

51. Phosphatidylserine syntase (n-C14:1) (PSSA141), EC 2.7.8.8
   CDP-1,2-ditetradec-7-enoylglycerol + L-serine → proton + CMP + phosphatidylserine (ditetradec-7-enoyl, n-C14:1)  (cytosol)
   Genes: 592010.4.peg.2620

52. Phosphatidylserine decarboxylase (n-C14:1) (PSD141), EC 4.1.1.65
   proton + phosphatidylserine (ditetradec-7-enoyl, n-C14:1) → carbon dioxide + phosphatidylethanolamine (ditetradec-7-enoyl, n-C14:1)  (cytosol)
   Genes: 592010.4.peg.2619

53. Lysophospholipase L1 (2-acylglycerophosphotidate, n-C14:1) (LPLIPAL1A141), EC 3.1.1.5
   Water + 1-tetradec-7-enoyl-sn-glycerol 3-phosphate → proton + Glycerol 3-phosphate + tetradecenoate (n-C14:1)  (cytosol)
   Genes: 592010.4.peg.959

54. glycerol-3-phosphate acyltransferase (C16:0) (G3PAT160), EC 2.3.1.15
   Palmitoyl-ACP (n-C16:0ACP) + Glycerol 3-phosphate → acyl carrier protein + 1-hexadecanoyl-sn-glycerol 3-phosphate  (cytosol)
   Genes: 592010.4.peg.166 and 592010.4.peg.363

55. palmitoyl-1-acylglycerol-3-phosphate O-acyltransferase (ACOAAGPAT160), EC 2.3.1.51
   Palmitoyl-CoA (n-C16:0CoA) + 1-hexadecanoyl-sn-glycerol 3-phosphate → Coenzyme A + 1,2-dihexadecanoyl-sn-glycerol 3-phosphate  (cytosol)
   Genes: 592010.4.peg.1711

56. CDP-diacylglycerol synthetase (n-C16:0) (DASYN160), EC 2.7.7.41
   proton + 1,2-dihexadecanoyl-sn-glycerol 3-phosphate + CTP → Diphosphate + CDP-1,2-dihexadecanoylglycerol  (cytosol)
   Genes: 592010.4.peg.258

57. Phosphatidylglycerol synthase (n-C16:0) (PGSA160), EC 2.7.8.5
   CDP-1,2-dihexadecanoylglycerol + Glycerol 3-phosphate → proton + CMP + Phosphatidylglycerophosphate (dihexadecanoyl, n-C16:0)  (cytosol)
   Genes: 592010.4.peg.699 or 592010.4.peg.371

58. Phosphatidylserine syntase (n-C16:0) (PSSA160), EC 2.7.8.8
   CDP-1,2-dihexadecanoylglycerol + L-serine → proton + CMP + phosphatidylserine (dihexadecanoyl, n-C16:0)  (cytosol)
   Genes: 592010.4.peg.2620

59. Phosphatidylserine decarboxylase (n-C16:0) (PSD160), EC 4.1.1.65
   proton + phosphatidylserine (dihexadecanoyl, n-C16:0) → carbon dioxide + phosphatidylethanolamine (dihexadecanoyl, n-C16:0)  (cytosol)
   Genes: 592010.4.peg.2619

60. 1-hexadecanoyl-sn-glycerol 3-phosphate O-acyltransferase (n-C16:0) (AGPAT160), EC 2.3.1.51
   Palmitoyl-ACP (n-C16:0ACP) + 1-hexadecanoyl-sn-glycerol 3-phosphate → acyl carrier protein + 1,2-dihexadecanoyl-sn-glycerol 3-phosphate  (cytosol)
   Genes: 592010.4.peg.1711

61. Lysophospholipase L1 (2-acylglycerophosphotidate, n-C16:0) (LPLIPAL1A160), EC 3.1.1.5
   Water + 1-hexadecanoyl-sn-glycerol 3-phosphate → proton + Hexadecanoate (n-C16:0) + Glycerol 3-phosphate  (cytosol)
   Genes: 592010.4.peg.959

62. glycerol-3-phosphate acyltransferase (C16:1) (G3PAT161), EC 2.3.1.15
   cis-hexadec-9-enoyl-[acyl-carrier protein] (n-C16:1) + Glycerol 3-phosphate → acyl carrier protein + 1-hexadec-9-enoyl-sn-glycerol 3-phosphate  (cytosol)
   Genes: 592010.4.peg.166 and 592010.4.peg.363

63. 1-hexadec-7-enoyl-sn-glycerol 3-phosphate O-acyltransferase (n-C16:1) (AGPAT161), EC 2.3.1.51
   1-hexadec-9-enoyl-sn-glycerol 3-phosphate + cis-hexadec-9-enoyl-[acyl-carrier protein] (n-C16:1) → acyl carrier protein + 1,2-dihexadec-9-enoyl-sn-glycerol 3-phosphate  (cytosol)
   Genes: 592010.4.peg.1711

64. CDP-diacylglycerol synthetase (n-C16:1) (DASYN161), EC 2.7.7.41
   proton + CTP + 1,2-dihexadec-9-enoyl-sn-glycerol 3-phosphate → Diphosphate + CDP-1,2-dihexadec-9-enoylglycerol  (cytosol)
   Genes: 592010.4.peg.258

65. Phosphatidylglycerol synthase (n-C16:1) (PGSA161), EC 2.7.8.5
   CDP-1,2-dihexadec-9-enoylglycerol + Glycerol 3-phosphate → proton + CMP + Phosphatidylglycerophosphate (dihexadec-9-enoyl, n-C16:1)  (cytosol)
   Genes: 592010.4.peg.699 or 592010.4.peg.371

66. Phosphatidylserine syntase (n-C16:1) (PSSA161), EC 2.7.8.8
   CDP-1,2-dihexadec-9-enoylglycerol + L-serine → proton + CMP + phosphatidylserine (dihexadec-9-enoyl, n-C16:1)  (cytosol)
   Genes: 592010.4.peg.2620

67. Phosphatidylserine decarboxylase (n-C16:1) (PSD161), EC 4.1.1.65
   proton + phosphatidylserine (dihexadec-9-enoyl, n-C16:1) → carbon dioxide + phosphatidylethanolamine (dihexadec-9enoyl, n-C16:1)  (cytosol)
   Genes: 592010.4.peg.2619

68. Lysophospholipase L1 (2-acylglycerophosphotidate, n-C16:1) (LPLIPAL1A161), EC 3.1.1.5
   Water + 1-hexadec-9-enoyl-sn-glycerol 3-phosphate → proton + Hexadecenoate (n-C16:1) + Glycerol 3-phosphate  (cytosol)
   Genes: 592010.4.peg.959

69. glycerol-3-phosphate acyltransferase (C18:0) (G3PAT180), EC 2.3.1.15
   Octadecanoyl-ACP (n-C18:0ACP) + Glycerol 3-phosphate → acyl carrier protein + 1-octadecanoyl-sn-glycerol 3-phosphate  (cytosol)
   Genes: 592010.4.peg.166 and 592010.4.peg.363

70. 1-octadecanoyl-sn-glycerol 3-phosphate O-acyltransferase (n-C18:0) (AGPAT180), EC 2.3.1.51
   1-octadecanoyl-sn-glycerol 3-phosphate + Octadecanoyl-ACP (n-C18:0ACP) → acyl carrier protein + 1,2-dioctadecanoyl-sn-glycerol 3-phosphate  (cytosol)
   Genes: 592010.4.peg.1711

71. Phosphatidate phosphatase (n-C18:0) (PAPA180), EC 3.1.3.4
   Water + 1,2-dioctadecanoyl-sn-glycerol 3-phosphate → hydrogenphosphate + 1,2-Diacyl-sn-glycerol (dioctadecanoyl, n-C18:0)  (cytosol)

72. Lysophospholipase L1 (2-acylglycerophosphotidate, n-C18:0) (LPLIPAL1A180), EC 3.1.1.5
   Water + 1-octadecanoyl-sn-glycerol 3-phosphate → proton + octadecanoate (n-C18:0) + Glycerol 3-phosphate  (cytosol)
   Genes: 592010.4.peg.959

73. glycerol-3-phosphate acyltransferase (C18:1) (G3PAT181), EC 2.3.1.15
   cis-octadec-11-enoyl-[acyl-carrier protein] (n-C18:1) + Glycerol 3-phosphate → acyl carrier protein + 1-octadec-11-enoyl-sn-glycerol 3-phosphate  (cytosol)
   Genes: 592010.4.peg.166 and 592010.4.peg.363

74. 1-octadec-7-enoyl-sn-glycerol 3-phosphate O-acyltransferase (n-C18:1) (AGPAT181), EC 2.3.1.51
   1-octadec-11-enoyl-sn-glycerol 3-phosphate + cis-octadec-11-enoyl-[acyl-carrier protein] (n-C18:1) → acyl carrier protein + 1,2-dioctadec-11-enoyl-sn-glycerol 3-phosphate  (cytosol)
   Genes: 592010.4.peg.1711

75. CDP-diacylglycerol synthetase (n-C18:1) (DASYN181), EC 2.7.7.41
   proton + CTP + 1,2-dioctadec-11-enoyl-sn-glycerol 3-phosphate → Diphosphate + CDP-1,2-dioctadec-11-enoylglycerol  (cytosol)
   Genes: 592010.4.peg.258

76. Phosphatidylglycerol synthase (n-C18:1) (PGSA181), EC 2.7.8.5
   CDP-1,2-dioctadec-11-enoylglycerol + Glycerol 3-phosphate → proton + CMP + Phosphatidylglycerophosphate (dioctadec-11-enoyl, n-C18:1)  (cytosol)
   Genes: 592010.4.peg.699 or 592010.4.peg.371

77. Phosphatidylserine syntase (n-C18:1) (PSSA181), EC 2.7.8.8
   CDP-1,2-dioctadec-11-enoylglycerol + L-serine → proton + CMP + phosphatidylserine (dioctadec-11-enoyl, n-C18:1)  (cytosol)
   Genes: 592010.4.peg.2620

78. Phosphatidylserine decarboxylase (n-C18:1) (PSD181), EC 4.1.1.65
   proton + phosphatidylserine (dioctadec-11-enoyl, n-C18:1) → carbon dioxide + phosphatidylethanolamine (dioctadec-11-enoyl, n-C18:1)  (cytosol)
   Genes: 592010.4.peg.2619

79. Lysophospholipase L1 (2-acylglycerophosphotidate, n-C18:1) (LPLIPAL1A181), EC 3.1.1.5
   Water + 1-octadec-11-enoyl-sn-glycerol 3-phosphate → proton + octadecenoate (n-C18:1) + Glycerol 3-phosphate  (cytosol)
   Genes: 592010.4.peg.959

80. anteisopentadecanoyl-glycerol-3-phosphate O-acyltransferase (G3PATAI15), EC 2.3.1.15
   proton + fa4coa,Anteiso-C15:0 CoA Anteisopentadecanoyl-CoA + Glycerol 3-phosphate → Coenzyme A + 1-anteisopentadecanoyl-sn-glycerol 3-phosphate (12-methyl-tetradecanoyl, anteiso-C15)  (cytosol)
   Genes: 592010.4.peg.166 and 592010.4.peg.363

81. anteisopentadecanoyl-1-acylglycerol-3-phosphate O-acyltransferase (ACOAAGPATAI15), EC 2.3.1.51
   1-anteisopentadecanoyl-sn-glycerol 3-phosphate (12-methyl-tetradecanoyl, anteiso-C15) + fa4coa,Anteiso-C15:0 CoA Anteisopentadecanoyl-CoA → proton + Coenzyme A + 1,2-dianteisopentadecanoyl-sn-glycerol 3-phosphate (12-methyl-tetradecanoyl, anteiso-C15)  (cytosol)
   Genes: 592010.4.peg.1711

82. anteisopentadecanoyl-phosphatidate cytidylyltransferase (DASYNAI15), EC 2.7.7.41
   proton + 1,2-dianteisopentadecanoyl-sn-glycerol 3-phosphate (12-methyl-tetradecanoyl, anteiso-C15) + CTP → Diphosphate + CDP-1,2-dianteisopentadecanoylglycerol (12-methyl-tetradecanoyl, anteiso-C15)  (cytosol)
   Genes: 592010.4.peg.258

83. anteisopentadecanoyl-CDPdiacylglycerolsn-glycerol-3-phosphate 3-phosphatidyltransferase (PGSAAI15), EC 2.7.8.5
   CDP-1,2-dianteisopentadecanoylglycerol (12-methyl-tetradecanoyl, anteiso-C15) + Glycerol 3-phosphate → proton + CMP + Phosphatidylglycerophosphate (12-methyl-tetradecanoyl, anteiso-C15)  (cytosol)
   Genes: 592010.4.peg.699 or 592010.4.peg.371

84. anteisopentadecanoyl-CDPdiacylglycerol-serine O-phosphatidyltransferase (PSSAAI15), EC 2.7.8.8
   CDP-1,2-dianteisopentadecanoylglycerol (12-methyl-tetradecanoyl, anteiso-C15) + L-serine → proton + CMP + Phosphatidylserine (12-methyl-tetradecanoyl, anteiso-C15)  (cytosol)
   Genes: 592010.4.peg.2620

85. anteisopentadecanoyl-phosphatidylserine decarboxylase (PSDAI15), EC 4.1.1.65
   proton + Phosphatidylserine (12-methyl-tetradecanoyl, anteiso-C15) → carbon dioxide + Phosphatidylethanolamine (12-methyl-tetradecanoyl, anteiso-C15)  (cytosol)
   Genes: 592010.4.peg.2619

86. anteisoheptadecanoyl-glycerol-3-phosphate O-acyltransferase (G3PATAI17), EC 2.3.1.15
   fa12coa,Anteiso-C17:0 CoA Anteisoheptadecanoyl-CoA + Glycerol 3-phosphate → Coenzyme A + 1-anteisoheptadecanoyl-sn-glycerol 3-phosphate (14-methyl-hexadecanoyl, anteiso-C17)  (cytosol)
   Genes: 592010.4.peg.166 and 592010.4.peg.363